iguanae_protein (tomstoten/bionetwork_project): Thiamine metabolism
Organism: an organism or community that the file does not name
3 reactions and 3 genes.
The model file names no subsystems; reactions are grouped by the subsystem or pathway that their identifiers have in BiGG, VMH, KEGG or MetaCyc, so a group may be only a fragment of its pathway.
Identifiers like mans:FRW55_02110 are KEGG genes, often of other species, which seem to stand in for this genome's matching genes.

1. Thiamin Diphosphate Phosphohydrolase (rxn31790_c), EC 3.6.1.15
   TPP + H2O <-> Phosphate + H+ + Thiamine phosphate  (cytosol)
   Genes: mans:FRW55_02110 or psuu:Psuf_007680

2. Rxnqt-4191.D (rxn33098_c), EC 3.1.3.-, 3.1.3.100, 3.1.3.2
   Thiamine phosphate + H2O -> Phosphate + Thiamin + H+  (cytosol)
   Genes: mans:FRW55_02110 or psuu:Psuf_007680

3. ATP:thiamine phosphotransferase (rxn01538_c), EC 2.7.1.89
   ADP + Thiamine phosphate -> ATP + Thiamin  (cytosol)
   Genes: mcac:MCCP01_0997